Cardiolipin Biosynthesis CL(15:0/20:0/21:0/i-24:0) (SMP0222152)

Organism: Homo sapiens
Category: Metabolite Pathway / Metabolic

Summary:
Cardiolipin (CL) is an important component of the inner mitochondrial membrane where it constitutes about 20% of the total lipid composition. It is essential for the optimal function of numerous enzymes that are involved in mitochondrial energy metabolism (Wikipedia). Cardiolipin biosynthesis occurs mainly in the mitochondria, but there also exists an alternative synthesis route for CDP-diacylglycerol that takes place in the endoplasmic reticulum. This second route may supplement this pathway. All membrane-localized enzymes are coloured dark green in the image. First, dihydroxyacetone phosphate (or glycerone phosphate) from glycolysis is used by the cytosolic enzyme glycerol-3-phosphate dehydrogenase [NAD(+)] to synthesize sn-glycerol 3-phosphate. Second, the mitochondrial outer membrane enzyme glycerol-3-phosphate acyltransferase esterifies an acyl-group to the sn-1 position of sn-glycerol 3-phosphate to form 1-acyl-sn-glycerol 3-phosphate (lysophosphatidic acid or LPA). Third, the enzyme 1-acyl-sn-glycerol-3-phosphate acyltransferase converts LPA into phosphatidic acid (PA or 1,2-diacyl-sn-glycerol 3-phosphate) by esterifying an acyl-group to the sn-2 position of the glycerol backbone. PA is then transferred to the inner mitochondrial membrane to continue cardiolipin synthesis. Fourth, magnesium-dependent phosphatidate cytidylyltransferase catalyzes the conversion of PA into CDP-diacylglycerol. Fifth, CDP-diacylglycerol--glycerol-3-phosphate 3-phosphatidyltransferase synthesizes phosphatidylglycerophosphate (PGP). Sixth, phosphatidylglycerophosphatase and protein-tyrosine phosphatase dephosphorylates PGP to form phosphatidylglycerol (PG). Last, cardiolipin synthase catalyzes the synthesis of cardiolipin by transferring a phosphatidyl group from a second CDP-diacylglycerol to PG. It requires a divalent metal cation cofactor.

References:
PMID 16678169, PMID 21173190, PMID 22409430, PMID 18238778, PMID 24549054, PMID 7772607, PMID 14702039, PMID 17974005